One subsystem of 598550.0 (lanl/friendlyNets), a genome-scale metabolic model of Pseudomonas sp. ICMP 17674: 9 reactions and 10 genes.
The model file names no subsystems; reactions are grouped by the subsystem or pathway that their identifiers have in BiGG, VMH, KEGG or MetaCyc, so a group may be only a fragment of its pathway.

1. rxn01203, EC 4.1.2.-
   2,4-Dihydroxyhept-2-enedioate => Pyruvate + 4-Oxobutanoate  (cytosol)
   Genes: WP_057960124.1

2. Homogentisate:oxygen 1,2-oxidoreductase (decyclizing), EC 1.13.11.5
   Homogentisate + O2 => 4-Maleylacetoacetate + H+  (cytosol)
   Genes: WP_057958336.1

3. 3,4-Dihydroxyphenylacetate:oxygen 2,3-oxidoreductase (decyclizing), EC 1.13.11.15
   Homoprotocatechuate + O2 => 5-Carboxymethyl-2-hydroxymuconic semialdehyde + H+  (cytosol)
   Genes: WP_057441719.1

4. 5-carboxymethyl-2-hydroxymuconic-semialdehyde:NAD+ oxidoreductase, EC 1.1.1.312, 1.2.1.45, 1.2.1.60
   H2O + NAD + 5-Carboxymethyl-2-hydroxymuconic semialdehyde => NADH + 2 H+ + 5-Carboxymethyl-2-hydroxymuconate  (cytosol)
   Genes: WP_057441651.1

5. 5-Carboxymethyl-2-hydroxymuconate delta2,delta4-2-oxo,delta3-isomerase, EC 5.3.3.10
   5-Carboxymethyl-2-hydroxymuconate <=> 5-Carboxy-2-oxohept-3-enedioate  (cytosol)
   Genes: WP_057960121.1

6. 5-Oxopent-3-ene-1,2,5-tricarboxylate carboxy-lyase, EC 4.1.1.68
   H+ + 5-Carboxy-2-oxohept-3-enedioate => CO2 + 2-Hydroxyhepta-2,4-dienedioate  (cytosol)
   Genes: WP_057441647.1 or WP_271043768.1

7. rxn02885, EC 5.3.2.M1, 5.3.3.-
   2-Hydroxyhepta-2,4-dienedioate => 2-Oxohept-3-enedioate  (cytosol)
   Genes: WP_271043768.1

8. 4-fumarylacetoacetate fumarylhydrolase, EC 3.7.1.2
   Acetoacetate + H+ + Fumarate <=> Fumarylacetoacetate + H2O  (cytosol)
   Genes: WP_057440416.1 or WP_057958337.1

9. rxn02883, EC 4.2.1.-
   2,4-Dihydroxyhept-2-enedioate => H2O + 2-Oxohept-3-enedioate  (cytosol)
   Genes: WP_057441657.1

Genes: WP_271043768.1, WP_057960124.1, WP_057958336.1, WP_057960121.1, WP_057441719.1, WP_057441651.1, WP_057440416.1, WP_057958337.1, WP_057441657.1, WP_057441647.1

Subsystem: Tyrosine metabolism